iML1515_predicted_GECKO (SchubertP/DeleteriousGenes): Alternate Carbon Metabolism (part 1 of 2)
Organism: Escherichia coli str. K-12 substr. MG1655
373 reactions and 231 genes.

reaction | equation | compartment | EC | gene rule | PMID
L(+)-tartrate dehydratase | L-tartrate + 0.671956 L(+)-tartrate dehydratase subunit alpha + 0.465549 L(+)-tartrate dehydratase subunit beta => H2O + Oxaloacetate | cytosol | 4.2.1.32 | ttdA [b3061] and ttdB [b3062] | -
2-methylcitrate synthase | H2O + Oxaloacetate + Propanoyl-CoA + 0.73598 2-methylcitrate synthase => 2-Methylcitrate + CoA + H+ | cytosol | 2.3.3.5 | prpC [b0333] | -
2-methylcitrate dehydratase | 2-Methylcitrate + 0.901042 2-methylcitrate dehydratase => Cis-2-Methylaconitate + H2O | cytosol | 4.2.1.79 | prpD [b0334] | -
2-methylisocitrate dehydratase | Cis-2-Methylaconitate + H2O + 0.947283 Aconitate hydratase B => Methylisocitrate | cytosol | 4.2.1.99 | acnB [b0118] | -
Methylisocitrate lyase | Methylisocitrate + 0.116503 2-methylisocitrate lyase => Pyruvate + Succinate | cytosol | 4.1.3.30 | prpB [b0331] | -
2-dehydro-3-deoxy-6-phosphogalactonate aldolase (rev) | Glyceraldehyde 3-phosphate + Pyruvate + 1.59395 2-dehydro-3-deoxy-6-phosphogalactonate aldolase => 2-Dehydro-3-deoxy-D-galactonate 6-phosphate | cytosol | 4.1.2.21, 4.1.2.55 | dgoA [b4477] | -
2-dehydro-3-deoxy-6-phosphogalactonate aldolase | 2-Dehydro-3-deoxy-D-galactonate 6-phosphate + 1.59395 2-dehydro-3-deoxy-6-phosphogalactonate aldolase => Glyceraldehyde 3-phosphate + Pyruvate | cytosol | 4.1.2.21, 4.1.2.55 | dgoA [b4477] | -
Tagatose-bisphosphate aldolase (iso1) (rev) | Dihydroxyacetone phosphate + Glyceraldehyde 3-phosphate + 2.65099 D-tagatose-1,6-bisphosphate aldolase subunit GatZ + 1.7339 D-tagatose-1,6-bisphosphate aldolase subunit GatY => D-Tagatose 1,6-biphosphate | cytosol | 4.1.2.40 | gatZ [b2095] and gatY [b2096] | -
Tagatose-bisphosphate aldolase (iso1) | D-Tagatose 1,6-biphosphate + 2.65099 D-tagatose-1,6-bisphosphate aldolase subunit GatZ + 1.7339 D-tagatose-1,6-bisphosphate aldolase subunit GatY => Dihydroxyacetone phosphate + Glyceraldehyde 3-phosphate | cytosol | 4.1.2.40 | gatZ [b2095] and gatY [b2096] | -
Alkaline phosphatase | Dihydroxyacetone phosphate + H2O + 0.647488 Fructose-1-phosphate phosphatase YqaB => Dihydroxyacetone + Phosphate | cytosol | 3.1.3.1, 3.1.3.2 | yqaB [b2690] | -
Dihydroxyacetone phosphotransferase | Dihydroxyacetone + Phosphoenolpyruvate + 0.549717 PEP-dependent dihydroxyacetone kinase, phosphoryl donor subunit DhaM + 0.241816 PEP-dependent dihydroxyacetone kinase, ADP-binding subunit DhaL + 0.408316 PEP-dependent dihydroxyacetone kinase, dihydroxyacetone-binding subunit DhaK + 0.438452 Phosphocarrier protein HPr + 1.35828 Phosphoenolpyruvate-protein phosphotransferase => Dihydroxyacetone phosphate + Pyruvate | cytosol | 2.7.1.121 | dhaM [b1198] and dhaL [b1199] and dhaK [b1200] and ptsH [b2415] and ptsI [b2416] | -
Rhamnulose-1-phosphate aldolase (rev) | Dihydroxyacetone phosphate + L-Lactaldehyde + 0.855096 Rhamnulose-1-phosphate aldolase => L-Rhamnulose 1-phosphate | cytosol | 4.1.2.19 | rhaD [b3902] | -
Rhamnulose-1-phosphate aldolase | L-Rhamnulose 1-phosphate + 0.855096 Rhamnulose-1-phosphate aldolase => Dihydroxyacetone phosphate + L-Lactaldehyde | cytosol | 4.1.2.19 | rhaD [b3902] | -
Glycerol-3-phosphate dehydrogenase (NADP) (rev) | Dihydroxyacetone phosphate + H+ + NADPH + 0.334093 Glycerol-3-phosphate dehydrogenase [NAD(P)+] => Glycerol 3-phosphate + NADP+ | cytosol | 1.1.1.94 | gpsA [b3608] | -
Glycerol-3-phosphate dehydrogenase (NADP) | Glycerol 3-phosphate + NADP+ + 0.334093 Glycerol-3-phosphate dehydrogenase [NAD(P)+] => Dihydroxyacetone phosphate + H+ + NADPH | cytosol | 1.1.1.94 | gpsA [b3608] | -
Tagatose-bisphosphate aldolase (iso2) (rev) | Dihydroxyacetone phosphate + Glyceraldehyde 3-phosphate + 3.46356 D-tagatose-1,6-bisphosphate aldolase subunit KbaZ + 9.18704 D-tagatose-1,6-bisphosphate aldolase subunit KbaY => D-Tagatose 1,6-biphosphate | cytosol | 4.1.2.40 | kbaZ [b3132] and kbaY [b3137] | -
Tagatose-bisphosphate aldolase (iso2) | D-Tagatose 1,6-biphosphate + 3.46356 D-tagatose-1,6-bisphosphate aldolase subunit KbaZ + 9.18704 D-tagatose-1,6-bisphosphate aldolase subunit KbaY => Dihydroxyacetone phosphate + Glyceraldehyde 3-phosphate | cytosol | 4.1.2.40 | kbaZ [b3132] and kbaY [b3137] | -
L-fuculose 1-phosphate aldolase (iso1) (rev) | Dihydroxyacetone phosphate + L-Lactaldehyde + 0.665692 3-oxo-tetronate 4-phosphate decarboxylase => L-Fuculose 1-phosphate | cytosol | 4.1.2.17 | ygbL [b2738] | -
L-fuculose 1-phosphate aldolase (iso1) | L-Fuculose 1-phosphate + 0.665692 3-oxo-tetronate 4-phosphate decarboxylase => Dihydroxyacetone phosphate + L-Lactaldehyde | cytosol | 4.1.2.17 | ygbL [b2738] | -
L-fuculose 1-phosphate aldolase (iso2) (rev) | Dihydroxyacetone phosphate + L-Lactaldehyde + 0.619586 L-fuculose phosphate aldolase => L-Fuculose 1-phosphate | cytosol | 4.1.2.17 | fucA [b2800] | -
L-fuculose 1-phosphate aldolase (iso2) | L-Fuculose 1-phosphate + 0.619586 L-fuculose phosphate aldolase => Dihydroxyacetone phosphate + L-Lactaldehyde | cytosol | 4.1.2.17 | fucA [b2800] | -
Lacaldehyde reductase (S-propane-1,2-diol forming) | H+ + L-Lactaldehyde + NADH + 0.44688 Lactaldehyde reductase => (S)-Propane-1,2-diol + NAD+ | cytosol | 1.1.1.77 | fucO [b2799] | -
Lacaldehyde reductase (S-propane-1,2-diol forming) (rev) | (S)-Propane-1,2-diol + NAD+ + 0.44688 Lactaldehyde reductase => H+ + L-Lactaldehyde + NADH | cytosol | 1.1.1.77 | fucO [b2799] | -
Lactaldehyde dehydrogenase | H2O + L-Lactaldehyde + NAD+ + 0.720423 Lactaldehyde dehydrogenase => 2 H+ + L-Lactate + NADH | cytosol | 1.2.1.22 | aldA [b1415] | -
Lacaldehyde reductase (S-propane-1,2-diol forming) | H+ + L-Lactaldehyde + NADPH + 0.496454 Aldehyde reductase YahK => (S)-Propane-1,2-diol + NADP+ | cytosol | - | yahK [b0325] | -
2-keto-3-deoxy-L-rhamnonate aldolase (rev) | L-Lactaldehyde + Pyruvate + 0.0744485 2-keto-3-deoxy-L-rhamnonate aldolase => 2-dehydro-3-deoxy-L-rhamnonate | cytosol | - | yfaU [b2245] | -
2-keto-3-deoxy-L-rhamnonate aldolase | 2-dehydro-3-deoxy-L-rhamnonate + 0.0744485 2-keto-3-deoxy-L-rhamnonate aldolase => L-Lactaldehyde + Pyruvate | cytosol | - | yfaU [b2245] | -
Methylisocitrate lyase (rev) | Pyruvate + Succinate + 0.116503 2-methylisocitrate lyase => Methylisocitrate | cytosol | 4.1.3.30 | prpB [b0331] | -
2-methylisocitrate dehydratase (rev) | Methylisocitrate + 0.947283 Aconitate hydratase B => Cis-2-Methylaconitate + H2O | cytosol | 4.2.1.99 | acnB [b0118] | -
2-dehydro-3-deoxy-D-arabinonate Aldolase (iso1) (rev) | Glycolaldehyde + Pyruvate + 0.147551 Putative 2-dehydro-3-deoxy-D-gluconate aldolase YagE => 2-dehydro-3-deoxy-D-arabinonate | cytosol | - | yagE [b0268] | -
2-dehydro-3-deoxy-D-arabinonate Aldolase (iso1) | 2-dehydro-3-deoxy-D-arabinonate + 0.147551 Putative 2-dehydro-3-deoxy-D-gluconate aldolase YagE => Glycolaldehyde + Pyruvate | cytosol | - | yagE [b0268] | -
2-dehydro-3-deoxy-D-arabinonate Aldolase (iso2) (rev) | Glycolaldehyde + Pyruvate + 0.233134 Probable 2-dehydro-3-deoxy-D-pentonate aldolase YjhH => 2-dehydro-3-deoxy-D-arabinonate | cytosol | - | yjhH [b4298] | -
2-dehydro-3-deoxy-D-arabinonate Aldolase (iso2) | 2-dehydro-3-deoxy-D-arabinonate + 0.233134 Probable 2-dehydro-3-deoxy-D-pentonate aldolase YjhH => Glycolaldehyde + Pyruvate | cytosol | - | yjhH [b4298] | -
D-xylonate dehydratase (iso1) (rev) | 2-dehydro-3-deoxy-D-arabinonate + H2O + 1.24982 D-xylonate dehydratase YagF => D-Xylonate | cytosol | - | yagF [b0269] | -
D-xylonate dehydratase (iso1) | D-Xylonate + 1.24982 D-xylonate dehydratase YagF => 2-dehydro-3-deoxy-D-arabinonate + H2O | cytosol | - | yagF [b0269] | -
D-xylonate dehydratase (iso2) (rev) | 2-dehydro-3-deoxy-D-arabinonate + H2O + 1.89985 D-xylonate dehydratase YjhG => D-Xylonate | cytosol | - | yjhG [b4297] | -
D-xylonate dehydratase (iso2) | D-Xylonate + 1.89985 D-xylonate dehydratase YjhG => 2-dehydro-3-deoxy-D-arabinonate + H2O | cytosol | - | yjhG [b4297] | -
L-rhamnonate dehydratase (rev) | H2O + 2-dehydro-3-deoxy-L-rhamnonate + 2.47163 L-rhamnonate dehydratase => L-rhamnonate | cytosol | - | rhmD [b2247] | -
L-rhamnonate dehydratase | L-rhamnonate + 2.47163 L-rhamnonate dehydratase => H2O + 2-dehydro-3-deoxy-L-rhamnonate | cytosol | - | rhmD [b2247] | -
Glycerol-3-phosphatase (iso1) | Glycerol 3-phosphate + H2O + 0.353372 Ribonucleotide monophosphatase NagD => Glycerol + Phosphate | cytosol | 3.1.3.2, 3.1.3.21 | umpH [b0675] | -
Glycerol kinase | ATP + Glycerol + 0.0923469 Glycerol kinase => ADP + Glycerol 3-phosphate + H+ | cytosol | 2.7.1.30 | glpK [b3926] | -
Glycerol-3-phosphatase (iso2) | Glycerol 3-phosphate + H2O + 0.20342 Sugar phosphatase YbiV => Glycerol + Phosphate | cytosol | 3.1.3.2, 3.1.3.21 | ybiV [b0822] | -
Glycerol dehydrogenase | Glycerol + NAD+ + 0.302817 Glycerol dehydrogenase => Dihydroxyacetone + H+ + NADH | cytosol | 1.1.1.6 | gldA [b3945] | -
Alcohol dehydrogenase (glycerol) (iso1) (rev) | Glycerol + NAD+ + 0.459991 Bifunctional aldehyde-alcohol dehydrogenase AdhE => D-Glyceraldehyde + H+ + NADH | cytosol | 1.1.1.21, 1.1.1.72 | adhE [b1241] | -
Alcohol dehydrogenase (glycerol) (iso1) | D-Glyceraldehyde + H+ + NADH + 0.459991 Bifunctional aldehyde-alcohol dehydrogenase AdhE => Glycerol + NAD+ | cytosol | 1.1.1.21, 1.1.1.72 | adhE [b1241] | -
Alcohol dehydrogenase (glycerol) (iso2) (rev) | Glycerol + NAD+ + 0.196196 Alcohol dehydrogenase, propanol-preferring => D-Glyceraldehyde + H+ + NADH | cytosol | 1.1.1.21, 1.1.1.72 | adhP [b1478] | -
Alcohol dehydrogenase (glycerol) (iso2) | D-Glyceraldehyde + H+ + NADH + 0.196196 Alcohol dehydrogenase, propanol-preferring => Glycerol + NAD+ | cytosol | 1.1.1.21, 1.1.1.72 | adhP [b1478] | -
Propanoyl-CoA: succinate CoA-transferase | Propanoyl-CoA + Succinate + 0.257561 Propanoyl-CoA:succinate CoA transferase => Propionate (n-C3:0) + Succinyl-CoA | cytosol | 2.8.3.1 | scpC [b2920] | -
Acetate-CoA ligase (ADP-forming) (iso1) | ATP + CoA + Propionate (n-C3:0) + 6.32899 Propionate--CoA ligase => ADP + Phosphate + Propanoyl-CoA | cytosol | 6.2.1.13 | prpE [b0335] | -
Phosphate acetyltransferase | Phosphate + Propanoyl-CoA + 0.61291 Phosphate acetyltransferase => CoA + Propanoyl phosphate | cytosol | 2.3.1.222, 2.3.1.8 | pta [b2297] | -
Propionate kinase | ADP + Propanoyl phosphate + 0.071664 Propionate kinase => ATP + Propionate (n-C3:0) | cytosol | 2.7.2.15 | tdcD [b3115] | -
Acetate-CoA ligase (ADP-forming) (iso2) | ATP + CoA + Propionate (n-C3:0) + 0.214386 Acetyl-coenzyme A synthetase => ADP + Phosphate + Propanoyl-CoA | cytosol | 6.2.1.13 | acs [b4069] | -
Propanoyl-CoA:NADP+ 2-oxidoreductase | NADP+ + Propanoyl-CoA + 2.19197 Probable acrylyl-CoA reductase AcuI => H+ + NADPH + Propenoyl-CoA | cytosol | 1.3.1.-, 1.3.1.84 | yhdH [b3253] | -
Propanoyl-CoA:NADP+ 2-oxidoreductase (rev) | H+ + NADPH + Propenoyl-CoA + 2.19197 Probable acrylyl-CoA reductase AcuI => NADP+ + Propanoyl-CoA | cytosol | 1.3.1.-, 1.3.1.84 | yhdH [b3253] | -
Propionate kinase (rev) | ATP + Propionate (n-C3:0) + 0.071664 Propionate kinase => ADP + Propanoyl phosphate | cytosol | 2.7.2.15 | tdcD [b3115] | -
Methylmalonyl-CoA mutase | Succinyl-CoA + 0.610896 Methylmalonyl-CoA mutase => (S)-Methylmalonyl-CoA | cytosol | - | scpA [b2917] | -
Methylmalonyl-CoA decarboxylase | H+ + (S)-Methylmalonyl-CoA + 0.642715 Methylmalonyl-CoA decarboxylase => CO2 + Propanoyl-CoA | cytosol | 4.1.1.41, 4.1.1.9 | scpB [b2919] | -
B-galactosidase | H2O + Lactose + 1.81244 Beta-galactosidase => D-Galactose + D-Glucose | cytosol | 3.2.1.108, 3.2.1.23 | lacZ [b0344] | -
Galactokinase | ATP + D-Galactose + 3.69888 Galactokinase => ADP + Alpha-D-Galactose 1-phosphate + H+ | cytosol | 2.7.1.6 | galK [b0757] | -
UDPglucose--hexose-1-phosphate uridylyltransferase | Alpha-D-Galactose 1-phosphate + UDPglucose + 2.05103 Galactose-1-phosphate uridylyltransferase => D-Glucose 1-phosphate + UDPgalactose | cytosol | 2.7.7.12 | galT [b0758] | -
Phosphoglucomutase (iso1) | D-Glucose 1-phosphate + 0.672047 Phosphoglucomutase => D-Glucose 6-phosphate | cytosol | 5.4.2.2, 5.4.2.5, 5.4.2.8 | pgm [b0688] | -
Alpha,alpha-trehalose-phosphate synthase (UDP-forming) | D-Glucose 6-phosphate + UDPglucose + 3.64891 Trehalose-6-phosphate synthase => H+ + Alpha,alpha'-Trehalose 6-phosphate + UDP | cytosol | 2.4.1.15 | otsA [b1896] | -
Trehalose-6-phosphate hydrolase | H2O + Alpha,alpha'-Trehalose 6-phosphate + 1.17043 Trehalose-6-phosphate hydrolase => D-Glucose 6-phosphate + D-Glucose | cytosol | 3.2.1.122, 3.2.1.93 | treC [b4239] | -
Fructoselysine phosphate deglycase (rev) | D-Glucose 6-phosphate + L-Lysine + 2.12622 Fructoselysine 6-phosphate deglycase => Fructoselysine Phosphate + H2O | cytosol | - | frlB [b3371] | -
Fructoselysine phosphate deglycase | Fructoselysine Phosphate + H2O + 2.12622 Fructoselysine 6-phosphate deglycase => D-Glucose 6-phosphate + L-Lysine | cytosol | - | frlB [b3371] | -
Phosphoglucomutase (iso1) (rev) | D-Glucose 6-phosphate + 0.672047 Phosphoglucomutase => D-Glucose 1-phosphate | cytosol | 5.4.2.2, 5.4.2.5, 5.4.2.8 | pgm [b0688] | -
Phosphoglucomutase (iso2) | D-Glucose 1-phosphate + 0.490347 Beta-phosphoglucomutase => D-Glucose 6-phosphate | cytosol | 5.4.2.2, 5.4.2.5, 5.4.2.8 | ycjU [b1317] | -
Phosphoglucomutase (iso2) (rev) | D-Glucose 6-phosphate + 0.490347 Beta-phosphoglucomutase => D-Glucose 1-phosphate | cytosol | 5.4.2.2, 5.4.2.5, 5.4.2.8 | ycjU [b1317] | -
Phosphoglucomutase (iso3) | D-Glucose 1-phosphate + 1.05049 Fructose-1-phosphate phosphatase YqaB => D-Glucose 6-phosphate | cytosol | 5.4.2.2, 5.4.2.5, 5.4.2.8 | yqaB [b2690] | -
Phosphoglucomutase (iso3) (rev) | D-Glucose 6-phosphate + 1.05049 Fructose-1-phosphate phosphatase YqaB => D-Glucose 1-phosphate | cytosol | 5.4.2.2, 5.4.2.5, 5.4.2.8 | yqaB [b2690] | -
UDPglucose--hexose-1-phosphate uridylyltransferase (rev) | D-Glucose 1-phosphate + UDPgalactose + 2.05103 Galactose-1-phosphate uridylyltransferase => Alpha-D-Galactose 1-phosphate + UDPglucose | cytosol | 2.7.7.12 | galT [b0758] | -
Galactokinase (rev) | ADP + Alpha-D-Galactose 1-phosphate + H+ + 3.69888 Galactokinase => ATP + D-Galactose | cytosol | 2.7.1.6 | galK [b0757] | -
UDPglucose 4-epimerase | UDPglucose + 0.207499 UDP-glucose 4-epimerase => UDPgalactose | cytosol | 5.1.3.2 | galE [b0759] | -
UDPglucose 4-epimerase (rev) | UDPgalactose + 0.207499 UDP-glucose 4-epimerase => UDPglucose | cytosol | 5.1.3.2 | galE [b0759] | -
Maltodextrin phosphorylase (maltoheptaose) (rev) | D-Glucose 1-phosphate + Maltohexaose + 2.34649 Maltodextrin phosphorylase => Maltoheptaose + Phosphate | cytosol | 2.4.1.1 | malP [b3417] | -
Maltodextrin phosphorylase (maltoheptaose) | Maltoheptaose + Phosphate + 2.34649 Maltodextrin phosphorylase => D-Glucose 1-phosphate + Maltohexaose | cytosol | 2.4.1.1 | malP [b3417] | -
Maltodextrin phosphorylase (maltohexaose) (rev) | D-Glucose 1-phosphate + Maltopentaose + 2.34649 Maltodextrin phosphorylase => Maltohexaose + Phosphate | cytosol | 2.4.1.1 | malP [b3417] | -
Maltodextrin phosphorylase (maltohexaose) | Maltohexaose + Phosphate + 2.34649 Maltodextrin phosphorylase => D-Glucose 1-phosphate + Maltopentaose | cytosol | 2.4.1.1 | malP [b3417] | -
Maltodextrin phosphorylase (maltopentaose) (rev) | D-Glucose 1-phosphate + Maltotetraose + 2.34649 Maltodextrin phosphorylase => Maltopentaose + Phosphate | cytosol | 2.4.1.1 | malP [b3417] | -
Maltodextrin glucosidase (maltopentaose) | H2O + Maltopentaose + 0.457267 Maltodextrin glucosidase => D-Glucose + Maltotetraose | cytosol | 3.2.1.20, 3.2.1.74 | malZ [b0403] | -
Xylose isomerase | D-Glucose + 4.4397 Xylose isomerase => D-Fructose | cytosol | 5.3.1.5 | xylA [b3565] | -
Hexokinase (D-fructose:ATP) | ATP + D-Fructose + 1.30248 Fructokinase => ADP + D-Fructose 6-phosphate + H+ | cytosol | 2.7.1.1, 2.7.1.4 | mak [b0394] | -
D-fructose 6-phosphate phosphatase (iso1) | D-Fructose 6-phosphate + H2O + 0.41844 Sugar phosphatase YbiV => D-Fructose + Phosphate | cytosol | - | ybiV [b0822] | -
Xylose isomerase (rev) | D-Fructose + 4.4397 Xylose isomerase => D-Glucose | cytosol | 5.3.1.5 | xylA [b3565] | -
D-glucose O-acetyltransferase | Acetyl-CoA + D-Glucose + 0.753336 Maltose O-acetyltransferase => 6-Acetyl-D-glucose + CoA | cytosol | 2.3.1.79 | maa [b0459] | -
D-glucose O-acetyltransferase (rev) | 6-Acetyl-D-glucose + CoA + 0.753336 Maltose O-acetyltransferase => Acetyl-CoA + D-Glucose | cytosol | 2.3.1.79 | maa [b0459] | -
Acetyl-CoA:butyrate-CoA transferase | Acetyl-CoA + Butyrate (n-C4:0) + 0.850513 Acetate CoA-transferase subunit alpha + 0.830051 Acetate CoA-transferase subunit beta => Acetate + Butanoyl-CoA | cytosol | 2.8.3.8 | atoD [b2221] and atoA [b2222] | -
Maltose O-acetyltransferase | Acetyl-CoA + Maltose + 0.563485 Maltose O-acetyltransferase => Acetyl-maltose + CoA | cytosol | 2.3.1.79 | maa [b0459] | -
Maltose O-acetyltransferase (rev) | Acetyl-maltose + CoA + 0.563485 Maltose O-acetyltransferase => Acetyl-CoA + Maltose | cytosol | 2.3.1.79 | maa [b0459] | -
Acetyl-CoA:hexanoate-CoA transferase | Acetyl-CoA + Hexanoate (n-C6:0) + 0.850513 Acetate CoA-transferase subunit alpha + 0.830051 Acetate CoA-transferase subunit beta => Acetate + Hexanoyl-CoA (n-C6:0CoA) | cytosol | 2.8.3.8 | atoD [b2221] and atoA [b2222] | -
Acetyl-CoA:acetoacetyl-CoA transferase (iso1) | Acetoacetate + Acetyl-CoA + 0.738201 Acetate CoA-transferase YdiF => Acetoacetyl-CoA + Acetate | cytosol | 2.8.3.8, 2.8.3.9 | ydiF [b1694] | -
Acetyl-CoA:acetoacetyl-CoA transferase (iso2) | Acetoacetate + Acetyl-CoA + 0.483752 Acetate CoA-transferase subunit alpha + 0.472113 Acetate CoA-transferase subunit beta => Acetoacetyl-CoA + Acetate | cytosol | 2.8.3.8, 2.8.3.9 | atoD [b2221] and atoA [b2222] | -
Amylomaltase (maltopentaose) | Maltose + Maltopentaose + 0.108555 4-alpha-glucanotransferase => D-Glucose + Maltohexaose | cytosol | 2.4.1.25 | malQ [b3416] | -
Maltodextrin glucosidase (maltohexaose) | H2O + Maltohexaose + 0.457267 Maltodextrin glucosidase => D-Glucose + Maltopentaose | cytosol | 3.2.1.20 | malZ [b0403] | -
Maltodextrin phosphorylase (maltopentaose) | Maltopentaose + Phosphate + 2.34649 Maltodextrin phosphorylase => D-Glucose 1-phosphate + Maltotetraose | cytosol | 2.4.1.1 | malP [b3417] | -
Maltodextrin glucosidase (maltotetraose) | H2O + Maltotetraose + 5.08243 Maltodextrin glucosidase => D-Glucose + Maltotriose | cytosol | - | malZ [b0403] | -
Maltodextrin glucosidase (maltotriose) | H2O + Maltotriose + 1.38119 Maltodextrin glucosidase => D-Glucose + Maltose | cytosol | 3.2.1.20 | malZ [b0403] | -
Amylomaltase (maltotriose) | Maltose + Maltotriose + 2.6384 4-alpha-glucanotransferase => D-Glucose + Maltotetraose | cytosol | 2.4.1.25 | malQ [b3416] | -
Amylomaltase (maltotetraose) | Maltose + Maltotetraose + 0.108555 4-alpha-glucanotransferase => D-Glucose + Maltopentaose | cytosol | 2.4.1.25 | malQ [b3416] | -
Amylomaltase (maltohexaose) | Maltose + Maltohexaose + 0.108555 4-alpha-glucanotransferase => D-Glucose + Maltoheptaose | cytosol | 2.4.1.25 | malQ [b3416] | -
Maltodextrin glucosidase (maltoheptaose) | H2O + Maltoheptaose + 0.457267 Maltodextrin glucosidase => D-Glucose + Maltohexaose | cytosol | 3.2.1.20 | malZ [b0403] | -
D-fructose 6-phosphate phosphatase (iso2) | D-Fructose 6-phosphate + H2O + 1.33165 Hexitol phosphatase A => D-Fructose + Phosphate | cytosol | - | hxpA [b2293] | -
D-fructose 6-phosphate phosphatase (iso3) | D-Fructose 6-phosphate + H2O + 0.846715 Fructose-1-phosphate phosphatase YqaB => D-Fructose + Phosphate | cytosol | - | yqaB [b2690] | -
D-fructose 6-phosphate phosphatase (iso4) | D-Fructose 6-phosphate + H2O + 0.305568 Sugar phosphatase YidA => D-Fructose + Phosphate | cytosol | - | yidA [b3697] | -
D-fructose 6-phosphate phosphatase (iso5) | D-Fructose 6-phosphate + H2O + 0.349194 Pyridoxal phosphate phosphatase YigL => D-Fructose + Phosphate | cytosol | - | yigL [b3826] | -
Mannose-6-phosphate isomerase (rev) | D-Fructose 6-phosphate + 1.00106 Mannose-6-phosphate isomerase => D-Mannose 6-phosphate | cytosol | 5.3.1.8 | manA [b1613] | -
Mannose-6-phosphate isomerase | D-Mannose 6-phosphate + 1.00106 Mannose-6-phosphate isomerase => D-Fructose 6-phosphate | cytosol | 5.3.1.8 | manA [b1613] | -
Sorbitol-6-phosphate dehydrogenase (rev) | D-Fructose 6-phosphate + H+ + NADH + 1.22527 Sorbitol-6-phosphate 2-dehydrogenase => NAD+ + D-Sorbitol 6-phosphate | cytosol | 1.1.1.140 | srlD [b2705] | -
Sorbitol-6-phosphate dehydrogenase | NAD+ + D-Sorbitol 6-phosphate + 1.22527 Sorbitol-6-phosphate 2-dehydrogenase => D-Fructose 6-phosphate + H+ + NADH | cytosol | 1.1.1.140 | srlD [b2705] | -
Mannitol-1-phosphate 5-dehydrogenase (rev) | D-Fructose 6-phosphate + H+ + NADH + 0.923032 Mannitol-1-phosphate 5-dehydrogenase => D-Mannitol 1-phosphate + NAD+ | cytosol | 1.1.1.17 | mtlD [b3600] | -
Mannitol-1-phosphate 5-dehydrogenase | D-Mannitol 1-phosphate + NAD+ + 0.923032 Mannitol-1-phosphate 5-dehydrogenase => D-Fructose 6-phosphate + H+ + NADH | cytosol | 1.1.1.17 | mtlD [b3600] | -
Allulose 6-phosphate epimerase (rev) | D-Fructose 6-phosphate + 0.708446 D-allulose-6-phosphate 3-epimerase => Allulose 6-phosphate | cytosol | 5.1.3.- | alsE [b4085] | -
Allulose 6-phosphate epimerase | Allulose 6-phosphate + 0.708446 D-allulose-6-phosphate 3-epimerase => D-Fructose 6-phosphate | cytosol | 5.1.3.- | alsE [b4085] | -
Allose 6-phosphate isomerase (rev) | Allulose 6-phosphate + 0.0760618 Ribose-5-phosphate isomerase B => D-Allose 6-phosphate | cytosol | 5.3.1.6 | rpiB [b4090] | -
Allose 6-phosphate isomerase | D-Allose 6-phosphate + 0.0760618 Ribose-5-phosphate isomerase B => Allulose 6-phosphate | cytosol | 5.3.1.6 | rpiB [b4090] | -
Mannose 6-phosphate phosphatase (iso1) | H2O + D-Mannose 6-phosphate + 0.27406 Sugar phosphatase YbiV => D-Mannose + Phosphate | cytosol | - | ybiV [b0822] | -
Hexokinase (D-mannose:ATP) | ATP + D-Mannose => ADP + H+ + D-Mannose 6-phosphate | cytosol | 2.7.1.1, 2.7.1.7 | - | -
Mannose 6-phosphate phosphatase (iso2) | H2O + D-Mannose 6-phosphate + 0.926307 Hexitol phosphatase B => D-Mannose + Phosphate | cytosol | - | hxpB [b1727] | -
Mannose 6-phosphate phosphatase (iso3) | H2O + D-Mannose 6-phosphate + 0.200165 Sugar phosphatase YidA => D-Mannose + Phosphate | cytosol | - | yidA [b3697] | -
Mannose 6-phosphate phosphatase (iso4) | H2O + D-Mannose 6-phosphate + 0.228642 Pyridoxal phosphate phosphatase YigL => D-Mannose + Phosphate | cytosol | - | yigL [b3826] | -
Phosphomannomutase (rev) | D-Mannose 6-phosphate + 0.360482 Phosphomannomutase => D-Mannose 1-phosphate | cytosol | 5.4.2.8 | cpsG [b2048] | -
Phosphomannomutase | D-Mannose 1-phosphate + 0.360482 Phosphomannomutase => D-Mannose 6-phosphate | cytosol | 5.4.2.8 | cpsG [b2048] | -
Trehalose-phosphatase | H2O + Alpha,alpha'-Trehalose 6-phosphate + 0.586061 Trehalose-6-phosphate phosphatase => Phosphate + Trehalose | cytosol | 3.1.3.12 | otsB [b1897] | -
Alpha,alpha-trehalase | H2O + Trehalose + 1.53064 Cytoplasmic trehalase => 2 D-Glucose | cytosol | 3.2.1.28 | treF [b3519] | -
Aldehyde dehydrogenase (butanal, NAD) | Butanal + H2O + NAD+ => Butyrate (n-C4:0) + 2 H+ + NADH | cytosol | - | - | -
Cinnamate dioxygenase | Trans-Cinnamate + H+ + NADH + O2 + 1.39456 3-phenylpropionate/cinnamic acid dioxygenase subunit alpha + 0.56152 3-phenylpropionate/cinnamic acid dioxygenase subunit beta + 0.309124 3-phenylpropionate/cinnamic acid dioxygenase ferredoxin subunit + 1.19999 3-phenylpropionate/cinnamic acid dioxygenase ferredoxin--NAD(+) reductase component => Cis-3-(3-carboxyethenyl)-3,5-cyclohexadiene-1,2-diol + NAD+ | cytosol | 1.14.12.19 | hcaE [b2538] and hcaF [b2539] and hcaC [b2540] and hcaD [b2542] | -
2,3-dihydroxycinnamate dehydrogenase | Cis-3-(3-carboxyethenyl)-3,5-cyclohexadiene-1,2-diol + NAD+ + 0.69934 3-phenylpropionate-dihydrodiol/cinnamic acid-dihydrodiol dehydrogenase => 2,3-dihydroxicinnamic acid + H+ + NADH | cytosol | 1.3.1.87 | hcaB [b2541] | -
2,3-dihydroxycinnamate 1,2-dioxygenase | 2,3-dihydroxicinnamic acid + O2 + 0.421039 2,3-dihydroxyphenylpropionate/2,3-dihydroxicinnamic acid 1,2-dioxygenase => H+ + 2-hydroxy-6-ketononatrienedioate | cytosol | 1.13.11.16 | mhpB [b0348] | -
2-hydroxy-6-ketononotrienedioate hydrolase | H2O + 2-hydroxy-6-ketononatrienedioate + 0.315185 2-hydroxy-6-oxononadienedioate/2-hydroxy-6-oxononatrienedioate hydrolase => Fumarate + H+ + 2-Oxopent-4-enoate | cytosol | 3.7.1.14 | mhpC [b0349] | -
2-oxopent-4-enoate hydratase | H2O + 2-Oxopent-4-enoate + 0.141982 2-keto-4-pentenoate hydratase => 4-Hydroxy-2-oxopentanoate | cytosol | 4.2.1.80 | mhpD [b0350] | -
4-hydroxy-2-oxopentanoate aldolase | 4-Hydroxy-2-oxopentanoate + 1.25338 4-hydroxy-2-oxovalerate aldolase => Acetaldehyde + Pyruvate | cytosol | 4.1.2.n4, 4.1.3.39 | mhpE [b0352] | -
Aldehyde dehydrogenase (acetaldehyde, NADP) (iso1) | Acetaldehyde + H2O + NADP+ + 1.42469 Uncharacterized oxidoreductase YbbO => Acetate + 2 H+ + NADPH | cytosol | 1.2.1.-, 1.2.1.4, 1.2.1.5 | ybbO [b0493] | -
Aldehyde dehydrogenase (acetaldehyde, NADP) (iso2) | Acetaldehyde + H2O + NADP+ + 1.00426 Uncharacterized oxidoreductase YghA => Acetate + 2 H+ + NADPH | cytosol | 1.2.1.-, 1.2.1.4, 1.2.1.5 | yghA [b3003] | -
Aldehyde dehydrogenase (acetaldehyde, NADP) (iso3) | Acetaldehyde + H2O + NADP+ + 1.67881 Alcohol dehydrogenase YqhD => Acetate + 2 H+ + NADPH | cytosol | 1.2.1.-, 1.2.1.4, 1.2.1.5 | yqhD [b3011] | -
Aldehyde dehydrogenase (acetaldehyde, NADP) (iso4) | Acetaldehyde + H2O + NADP+ + 1.75221 Aldehyde dehydrogenase B => Acetate + 2 H+ + NADPH | cytosol | 1.2.1.-, 1.2.1.4, 1.2.1.5 | aldB [b3588] | -
Aldehyde dehydrogenase (acetaldehyde, NADP) (iso5) | Acetaldehyde + H2O + NADP+ + 0.349205 Aldehyde reductase Ahr => Acetate + 2 H+ + NADPH | cytosol | 1.2.1.-, 1.2.1.4, 1.2.1.5 | ahr [b4269] | -
Phosphoglycolate phosphatase | 2-Phosphoglycolate + H2O + 0.158446 Phosphoglycolate phosphatase => Glycolate + Phosphate | cytosol | 3.1.3.18 | gph [b3385] | -
Glycolate oxidase | Glycolate + Ubiquinone-8 + 0.837298 Glycolate oxidase subunit GlcD + 0.701898 Glycolate oxidase iron-sulfur subunit + 0.596885 Glycolate oxidase subunit GlcE => Glyoxylate + Ubiquinol-8 | cytosol | - | glcD [b2979] and glcF [b4467] and glcE [b4468] | -
Glycolate oxidase | Glycolate + Menaquinone 8 + 0.837298 Glycolate oxidase subunit GlcD + 0.701898 Glycolate oxidase iron-sulfur subunit + 0.596885 Glycolate oxidase subunit GlcE => Glyoxylate + Menaquinol 8 | cytosol | - | glcD [b2979] and glcF [b4467] and glcE [b4468] | -
Glycolate oxidase | 2-Demethylmenaquinone 8 + Glycolate + 0.837298 Glycolate oxidase subunit GlcD + 0.701898 Glycolate oxidase iron-sulfur subunit + 0.596885 Glycolate oxidase subunit GlcE => 2-Demethylmenaquinol 8 + Glyoxylate | cytosol | - | glcD [b2979] and glcF [b4467] and glcE [b4468] | -
2,5-diketo-D-gluconate reductase (NADPH) | 2,5-diketo-D-gluconate + H+ + NADPH + 0.22655 Glyoxylate/hydroxypyruvate reductase B => 5-Dehydro-D-gluconate + NADP+ | cytosol | 1.1.1.215 | ghrB [b3553] | -
L-idonate 5-dehydrogenase | 5-Dehydro-D-gluconate + H+ + NADH + 0.676488 L-idonate 5-dehydrogenase => L-Idonate + NAD+ | cytosol | 1.1.1.264, 1.1.1.366 | idnD [b4267] | -
L-idonate 5-dehydrogenase (rev) | L-Idonate + NAD+ + 0.676488 L-idonate 5-dehydrogenase => 5-Dehydro-D-gluconate + H+ + NADH | cytosol | 1.1.1.264, 1.1.1.366 | idnD [b4267] | -
L-indonate 5-dehydrogenase (NADP) | 5-Dehydro-D-gluconate + H+ + NADPH + 0.676488 L-idonate 5-dehydrogenase => L-Idonate + NADP+ | cytosol | 1.1.1.264 | idnD [b4267] | -
5-dehydro-D-gluconate reductase | 5-Dehydro-D-gluconate + H+ + NADPH + 0.0515951 5-keto-D-gluconate 5-reductase => D-Gluconate + NADP+ | cytosol | 1.1.1.69 | idnO [b4266] | -
Gluconokinase (iso1) | ATP + D-Gluconate + 0.299117 Thermoresistant gluconokinase => 6-Phospho-D-gluconate + ADP + H+ | cytosol | 2.7.1.12 | gntK [b3437] | -
Phosphogluconate phosphatase (iso1) | 6-Phospho-D-gluconate + H2O + 0.332896 Fructose-1-phosphate phosphatase YqaB => D-Gluconate + Phosphate | cytosol | - | yqaB [b2690] | -
Gluconokinase (iso2) | ATP + D-Gluconate + 0.420192 Thermosensitive gluconokinase => 6-Phospho-D-gluconate + ADP + H+ | cytosol | 2.7.1.12 | idnK [b4268] | -
Phosphogluconate phosphatase (iso2) | 6-Phospho-D-gluconate + H2O + 0.546341 6-phosphogluconate phosphatase => D-Gluconate + Phosphate | cytosol | - | yieH [b3715] | -
5-keto-D-gluconate 5-reductase (iso1) | D-Gluconate + NAD+ + 0.0701031 2-dehydro-3-deoxy-D-gluconate 5-dehydrogenase => 5-Dehydro-D-gluconate + H+ + NADH | cytosol | - | kduD [b2842] | -
5-keto-D-gluconate 5-reductase (iso1) (rev) | 5-Dehydro-D-gluconate + H+ + NADH + 0.0701031 2-dehydro-3-deoxy-D-gluconate 5-dehydrogenase => D-Gluconate + NAD+ | cytosol | - | kduD [b2842] | -
5-keto-D-gluconate 5-reductase (iso2) | D-Gluconate + NAD+ + 0.0515951 5-keto-D-gluconate 5-reductase => 5-Dehydro-D-gluconate + H+ + NADH | cytosol | - | idnO [b4266] | -
5-keto-D-gluconate 5-reductase (iso2) (rev) | 5-Dehydro-D-gluconate + H+ + NADH + 0.0515951 5-keto-D-gluconate 5-reductase => D-Gluconate + NAD+ | cytosol | - | idnO [b4266] | -
Adenosine hydrolase | Adenosine + H2O + 1.51123 Non-specific ribonucleoside hydrolase RihC => Adenine + D-Ribose | cytosol | 3.2.2.1, 3.2.2.7, 3.2.2.8 | rihC [b0030] | -
Ribokinase | ATP + D-Ribose + 0.808651 Ribokinase => ADP + H+ + Alpha-D-Ribose 5-phosphate | cytosol | 2.7.1.15 | rbsK [b3752] | -
Ribose 5-phosphate phosphatase (iso1) | H2O + Alpha-D-Ribose 5-phosphate + 0.830447 Ribonucleotide monophosphatase NagD => Phosphate + D-Ribose | cytosol | - | umpH [b0675] | -
Ribose 5-phosphate phosphatase (iso2) | H2O + Alpha-D-Ribose 5-phosphate + 0.478102 Sugar phosphatase YbiV => Phosphate + D-Ribose | cytosol | - | ybiV [b0822] | -
Ribose 5-phosphate phosphatase (iso3) | H2O + Alpha-D-Ribose 5-phosphate + 1.52343 Hexitol phosphatase A => Phosphate + D-Ribose | cytosol | - | hxpA [b2293] | -
Ribose 5-phosphate phosphatase (iso4) | H2O + Alpha-D-Ribose 5-phosphate + 0.966289 Fructose-1-phosphate phosphatase YqaB => Phosphate + D-Ribose | cytosol | - | yqaB [b2690] | -
Ribose 5-phosphate phosphatase (iso5) | H2O + Alpha-D-Ribose 5-phosphate + 0.349178 Sugar phosphatase YidA => Phosphate + D-Ribose | cytosol | - | yidA [b3697] | -
Phosphopentomutase (rev) | Alpha-D-Ribose 5-phosphate + 1.3447 Phosphopentomutase => Alpha-D-Ribose 1-phosphate | cytosol | 5.4.2.2, 5.4.2.7 | deoB [b4383] | -
Phosphopentomutase | Alpha-D-Ribose 1-phosphate + 1.3447 Phosphopentomutase => Alpha-D-Ribose 5-phosphate | cytosol | 5.4.2.2, 5.4.2.7 | deoB [b4383] | -
Ribose 1-phosphokinase | ATP + Alpha-D-Ribose 1-phosphate => ADP + H+ + D-Ribose 1,5-bisphosphate | cytosol | - | - | -
Ribose-1,5-bisphosphokinase | ATP + D-Ribose 1,5-bisphosphate + 1.44319 Ribose 1,5-bisphosphate phosphokinase PhnN => ADP + 5-Phospho-alpha-D-ribose 1-diphosphate | cytosol | 2.7.4.23 | phnN [b4094] | - Closed in the default model.
Fructose-1-phosphate kinase | ATP + D-Fructose 1-phosphate + 0.983869 1-phosphofructokinase => ADP + D-Fructose 1,6-bisphosphate + H+ | cytosol | 2.7.1.56 | fruK [b2168] | -
2,3 dioxo-L-gulonate reductase | 2,3-Dioxo-L-gulonate + H+ + NADH + 0.910271 2,3-diketo-L-gulonate reductase => 3-Dehydro-L-gulonate + NAD+ | cytosol | 1.1.1.130 | yiaK [b3575] | -
3-keto-L-gulonate kinase | 3-Dehydro-L-gulonate + ATP + 0.216066 L-xylulose/3-keto-L-gulonate kinase => 3-keto-L-gulonate-6-phosphate + ADP + H+ | cytosol | 2.7.1.53 | lyxK [b3580] | -
3-keto-L-gulonate 6-phosphate decarboxylase (iso1) | 3-keto-L-gulonate-6-phosphate + H+ + 0.790141 3-keto-L-gulonate-6-phosphate decarboxylase SgbH => CO2 + L-Xylulose 5-phosphate | cytosol | 4.1.1.85 | sgbH [b3581] | -
L-xylulose 5-phosphate 3-epimerase (iso1) | L-Xylulose 5-phosphate + 0.848513 Putative L-ribulose-5-phosphate 3-epimerase SgbU => L-Ribulose 5-phosphate | cytosol | 5.-.-.-, 5.1.3.22 | sgbU [b3582] | -
L-ribulose-phosphate 4-epimerase (iso1) | L-Ribulose 5-phosphate + 0.913081 L-ribulose-5-phosphate 4-epimerase AraD => D-Xylulose 5-phosphate | cytosol | 5.1.3.4 | araD [b0061] | -
L-ribulose-phosphate 4-epimerase (iso1) (rev) | D-Xylulose 5-phosphate + 0.913081 L-ribulose-5-phosphate 4-epimerase AraD => L-Ribulose 5-phosphate | cytosol | 5.1.3.4 | araD [b0061] | -
L-ribulose-phosphate 4-epimerase (iso2) | L-Ribulose 5-phosphate + 0.915928 L-ribulose-5-phosphate 4-epimerase SgbE => D-Xylulose 5-phosphate | cytosol | 5.1.3.4 | sgbE [b3583] | -
L-ribulose-phosphate 4-epimerase (iso2) (rev) | D-Xylulose 5-phosphate + 0.915928 L-ribulose-5-phosphate 4-epimerase SgbE => L-Ribulose 5-phosphate | cytosol | 5.1.3.4 | sgbE [b3583] | -
L-ribulose-phosphate 4-epimerase (iso3) | L-Ribulose 5-phosphate + 0.625951 L-ribulose-5-phosphate 4-epimerase UlaF => D-Xylulose 5-phosphate | cytosol | 5.1.3.4 | ulaF [b4198] | -
L-ribulose-phosphate 4-epimerase (iso3) (rev) | D-Xylulose 5-phosphate + 0.625951 L-ribulose-5-phosphate 4-epimerase UlaF => L-Ribulose 5-phosphate | cytosol | 5.1.3.4 | ulaF [b4198] | -
L-xylulose 5-phosphate 3-epimerase (iso2) | L-Xylulose 5-phosphate + 1.0969 L-ribulose-5-phosphate 3-epimerase UlaE => L-Ribulose 5-phosphate | cytosol | 5.-.-.-, 5.1.3.22 | ulaE [b4197] | -
3-keto-L-gulonate 6-phosphate decarboxylase (iso2) | 3-keto-L-gulonate-6-phosphate + H+ + 0.87846 3-keto-L-gulonate-6-phosphate decarboxylase UlaD => CO2 + L-Xylulose 5-phosphate | cytosol | 4.1.1.85 | ulaD [b4196] | -
A-galactosidase (melibiose) | H2O + Melibiose + 0.562851 Alpha-galactosidase => D-Galactose + D-Glucose | cytosol | 3.2.1.22 | melA [b4119] | -
3-(3-hydroxy-phenyl)propionate hydroxylase | 3-(3-hydroxy-phenyl)propionate + H+ + NADH + O2 + 4.16278 3-(3-hydroxy-phenyl)propionate/3-hydroxycinnamic acid hydroxylase => 3-(2,3-Dihydroxyphenyl)propanoate + H2O + NAD+ | cytosol | 1.14.13.127 | mhpA [b0347] | -
2,3-dihydroxypheylpropionate 1,2-dioxygenase | 3-(2,3-Dihydroxyphenyl)propanoate + O2 + 0.388817 2,3-dihydroxyphenylpropionate/2,3-dihydroxicinnamic acid 1,2-dioxygenase => H+ + 2-Hydroxy-6-oxonona-2,4-diene-1,9-dioate | cytosol | 1.13.11.16 | mhpB [b0348] | -
2-hydroxy-6-ketonona-2,4-dienedioic acid hydrolase | H2O + 2-Hydroxy-6-oxonona-2,4-diene-1,9-dioate + 0.315185 2-hydroxy-6-oxononadienedioate/2-hydroxy-6-oxononatrienedioate hydrolase => H+ + 2-Oxopent-4-enoate + Succinate | cytosol | 3.7.1.14 | mhpC [b0349] | -
L-ascorbate 6-phosphate lactonase | L-ascorbate-6-phosphate + H2O + 2.72666 Probable L-ascorbate-6-phosphate lactonase UlaG => 3-keto-L-gulonate-6-phosphate + H+ | cytosol | 3.1.1.- | ulaG [b4192] | -
2-O-alpha-mannosyl-6-phosphate-D-glycerate hydrolase | H2O + 2(alpha-D-Mannosyl-6-phosphate)-D-glycerate + 2.26699 Mannosylglycerate hydrolase => (R)-Glycerate + D-Mannose 6-phosphate | cytosol | 3.2.1.170 | mngB [b0732] | -
Tartronate semialdehyde reductase (iso1) (rev) | (R)-Glycerate + NAD+ + 0.975958 2-hydroxy-3-oxopropionate reductase => 2-Hydroxy-3-oxopropanoate + H+ + NADH | cytosol | 1.1.1.60 | glxR [b0509] | -
Tartronate semialdehyde reductase (iso1) | 2-Hydroxy-3-oxopropanoate + H+ + NADH + 0.975958 2-hydroxy-3-oxopropionate reductase => (R)-Glycerate + NAD+ | cytosol | 1.1.1.60 | glxR [b0509] | -
Tartronate semialdehyde reductase (iso2) (rev) | (R)-Glycerate + NAD+ + 0.516654 2-hydroxy-3-oxopropionate reductase => 2-Hydroxy-3-oxopropanoate + H+ + NADH | cytosol | 1.1.1.60 | garR [b3125] | -